# Alanine, aspartate and glutamate metabolism - Phaeobacter inhibens 2.10
KEGG pathway pgl00250
Organism: Phaeobacter inhibens 2.10 (Prokaryotes > Bacteria > Alphaproteobacteria > Phaeobacter)
The steps and any description are KEGG's general ones. This genome's genes are matched to them by orthology.
Class: Metabolism > Amino acid metabolism

GABA (gamma-Aminobutyrate) shunt (module M00027, partly present):
Step 1: L-Glutamate => 4-Aminobutanoate. Reaction R00261. No gene is listed for this step.
Step 2: 4-Aminobutanoate <=> Succinate semialdehyde. 4-Aminobutanoate + Pyruvate <=> Succinate semialdehyde + L-Alanine (R10178, EC 2.6.1.96). Catalysed by 4-aminobutyrate---pyruvate transaminase: PGA2_c09240.
Step 3: Succinate semialdehyde => Succinate. Succinate semialdehyde + NAD+ + H2O <=> Succinate + NADH + H+ (R00713, EC 1.2.1.16). Catalysed by succinate-semialdehyde dehydrogenase / glutarate-semialdehyde dehydrogenase: gabD (PGA2_239p0540), gabD1 (PGA2_c00120), gabD2 (PGA2_c27560). Alternatively: Succinate semialdehyde + NADP+ + H2O <=> Succinate + NADPH + H+ (R00714, EC 1.2.1.16, 1.2.1.79). Catalysed by succinate-semialdehyde dehydrogenase / glutarate-semialdehyde dehydrogenase: gabD, gabD1, gabD2.

Further reactions:
  L-Glutamate <=> Ammonia + 2-Oxoglutarate. L-Glutamate + NAD+ + H2O <=> 2-Oxoglutarate + Ammonia + NADH + H+ (R00243, EC 1.4.1.3). Catalysed by glutamate dehydrogenase (NAD(P)+): gluD (PGA2_c08470).
  L-Glutamate <=> Ammonia + 2-Oxoglutarate. L-Glutamate + NADP+ + H2O <=> 2-Oxoglutarate + Ammonia + NADPH + H+ (R00248, EC 1.4.1.13, 1.4.1.3). Catalysed by glutamate dehydrogenase (NAD(P)+): gluD; glutamate synthase (NADPH) large chain: gltB (PGA2_c34290); glutamate synthase (NADPH) small chain: gltD (PGA2_c34280).
  L-Glutamine + 2-Oxoglutarate => L-Glutamate. 2 L-Glutamate + NADP+ <=> L-Glutamine + 2-Oxoglutarate + NADPH + H+ (R00114, EC 1.4.1.13). Catalysed by glutamate synthase (NADPH) large chain: gltB; glutamate synthase (NADPH) small chain: gltD.
  L-Glutamate => L-Glutamine. ATP + L-Glutamate + Ammonia <=> ADP + Orthophosphate + L-Glutamine (R00253, EC 6.3.1.2). Catalysed by glutamine synthetase: PGA2_c05110, puuA1 (PGA2_c11350), puuA2 (PGA2_c11370), glnA (PGA2_c17810), PGA2_c21290, PGA2_c25200, PGA2_c28550.
  L-Glutamine => Ammonia + L-Glutamate. L-Glutamine + H2O <=> L-Glutamate + Ammonia (R00256, EC 3.5.1.2, 6.3.5.5). Catalysed by glutaminase: glsA (PGA2_c09440); carbamoyl-phosphate synthase large subunit: carB (PGA2_c22570); carbamoyl-phosphate synthase small subunit: carA (PGA2_c06230); phosphoribosylformylglycinamidine synthase subunit PurQ / glutaminase: purQ (PGA2_c13360).
  L-Glutamine => Carbamoyl phosphate. 2 ATP + L-Glutamine + HCO3- + H2O <=> 2 ADP + Orthophosphate + L-Glutamate + Carbamoyl phosphate (R00575, EC 6.3.5.5). Catalysed by carbamoyl-phosphate synthase large subunit: carB; carbamoyl-phosphate synthase small subunit: carA.
  L-Glutamine => D-Glucosamine 6-phosphate. L-Glutamine + D-Fructose 6-phosphate <=> L-Glutamate + D-Glucosamine 6-phosphate (R00768, EC 2.6.1.16). Catalysed by glutamine---fructose-6-phosphate transaminase (isomerizing): glmS (PGA2_c10090), PGA2_c25890.
  L-Glutamine => 5-Phosphoribosylamine. 5-Phosphoribosylamine + Diphosphate + L-Glutamate <=> L-Glutamine + 5-Phospho-alpha-D-ribose 1-diphosphate + H2O (R01072, EC 2.4.2.14). Catalysed by amidophosphoribosyltransferase: purF (PGA2_c10660).
  (S)-1-Pyrroline-5-carboxylate <=> L-Glutamate. (S)-1-Pyrroline-5-carboxylate + NAD+ + 2 H2O <=> L-Glutamate + NADH + H+ (R00707, EC 1.2.1.88). Catalysed by RHH-type transcriptional regulator, proline utilization regulon repressor / proline dehydrogenase / delta 1-pyrroline-5-carboxylate dehydrogenase: putA (PGA2_c11580).
  (S)-1-Pyrroline-5-carboxylate <=> L-Glutamate. (S)-1-Pyrroline-5-carboxylate + NADP+ + 2 H2O <=> L-Glutamate + NADPH + H+ (R00708, EC 1.2.1.88). Catalysed by RHH-type transcriptional regulator, proline utilization regulon repressor / proline dehydrogenase / delta 1-pyrroline-5-carboxylate dehydrogenase: putA.
  Pyruvate => L-Alanine. L-Alanine + NAD+ + H2O <=> Pyruvate + Ammonia + NADH + H+ (R00396, EC 1.4.1.1). Catalysed by alanine dehydrogenase: ald (PGA2_c28310).
  L-Alanine => Pyruvate. L-Alanine + Glyoxylate <=> Pyruvate + Glycine (R00369, EC 2.6.1.44). Catalysed by alanine-glyoxylate transaminase / serine-glyoxylate transaminase / serine-pyruvate transaminase: PGA2_c21960.
  L-Aspartate <=> Oxaloacetate. L-Aspartate + 2-Oxoglutarate <=> Oxaloacetate + L-Glutamate (R00355, EC 2.6.1.1). Catalysed by aspartate aminotransferase: aatA (PGA2_c20100); aspartate aminotransferase: tyrB (PGA2_c27340).
  L-Aspartate => Oxaloacetate. L-Aspartate + H2O + Oxygen <=> Oxaloacetate + Ammonia + Hydrogen peroxide (R00357, EC 1.4.3.16). Catalysed by L-aspartate oxidase: nadB (PGA2_c25800).
  L-Aspartate => N6-(1,2-Dicarboxyethyl)-AMP. GTP + IMP + L-Aspartate <=> GDP + Orthophosphate + N6-(1,2-Dicarboxyethyl)-AMP (R01135, EC 6.3.4.4). Catalysed by adenylosuccinate synthase: purA (PGA2_c21780).
  N6-(1,2-Dicarboxyethyl)-AMP => Fumarate. N6-(1,2-Dicarboxyethyl)-AMP <=> Fumarate + AMP (R01083, EC 4.3.2.2). Catalysed by adenylosuccinate lyase: purB (PGA2_c17870).
  L-Aspartate => N-Carbamoyl-L-aspartate. Carbamoyl phosphate + L-Aspartate <=> Orthophosphate + N-Carbamoyl-L-aspartate (R01397, EC 2.1.3.2). Catalysed by aspartate carbamoyltransferase catalytic subunit: pyrB (PGA2_c02640).
  L-Aspartate => N-(L-Arginino)succinate. ATP + L-Citrulline + L-Aspartate <=> AMP + Diphosphate + N-(L-Arginino)succinate (R01954, EC 6.3.4.5). Catalysed by argininosuccinate synthase: argG (PGA2_c33130).
  N-(L-Arginino)succinate => Fumarate. N-(L-Arginino)succinate <=> Fumarate + L-Arginine (R01086, EC 4.3.2.1). Catalysed by argininosuccinate lyase: argH (PGA2_c03040).
